Purine catabolism in Escherichia coli O157 H7 str H093800014
Subsystem of AGORA2 Escherichia coli O157 H7 str H093800014, a genome-scale metabolic model of Escherichia coli O157 H7 str H093800014, version 2.01. It holds 14 reactions and 15 genes.

1. 5aizc decarboxylase, EC 4.1.1.21
   5-amino-1-(5-phospho-D-ribosyl)imidazole-4-carboxylate + H+ -> 5-amino-1-(5-phospho-D-ribosyl)imidazole + CO2  (cytosol)
   Genes: (QZ19_RS22250 and QZ19_RS22255) or QZ19_RS22250 or QZ19_RS22255

2. Adenosine Deaminase, EC 3.5.4.4
   Adenosine + H2O + H+ -> Inosine + Ammonium  (cytosol)
   Genes: QZ19_RS21550

3. Purine-Nucleoside Phosphorylase (Inosine), EC 2.4.2.1, 2.4.2.15
   Inosine + phosphate <-> Hypoxanthine + alpha-D-Ribose 1-phosphate  (cytosol)
   Genes: QZ19_RS00395

4. Purine-Nucleoside Phosphorylase (Deoxyinosine), EC 2.4.2.1, 2.4.2.4
   Deoxyinosine + phosphate <-> 2-Deoxy-D-ribose 1-phosphate + Hypoxanthine  (cytosol)
   Genes: QZ19_RS00395

5. Purine-Nucleoside Phosphorylase (Deoxyadenosine), EC 2.4.2.1
   2-deoxyadenosine + phosphate <-> 2-Deoxy-D-ribose 1-phosphate + Adenine  (cytosol)
   Genes: QZ19_RS00395

6. Purine-Nucleoside Phosphorylase (Deoxyguanosine), EC 2.4.2.1, 2.4.2.4
   Deoxyguanosine + phosphate <-> 2-Deoxy-D-ribose 1-phosphate + Guanine  (cytosol)
   Genes: QZ19_RS00395

7. Guanine Deaminase, EC 3.5.4.3
   Guanine + H2O + H+ -> Ammonium + Xanthine  (cytosol)
   Genes: QZ19_RS06865

8. Xanthine phosphoribosyltransferase, reversible, EC 2.4.2.22, 2.4.2.8
   Diphosphate + Xanthosine 5-phosphate <-> 5-Phospho-alpha-D-ribose 1-diphosphate + Xanthine  (cytosol)
   Genes: QZ19_RS01155 or QZ19_RS15870

9. Xanthine:NAD+ Oxidoreductase, EC 1.17.1.4
   H2O + NAD+ + Xanthine -> H+ + NADH + Urate  (cytosol)
   Genes: QZ19_RS16115 or (QZ19_RS06790 and QZ19_RS06785 and QZ19_RS06780)

10. Purine-Nucleoside Phosphorylase (Guanosine), EC 2.4.2.1, 2.4.2.15
   Guanosine + phosphate <-> Guanine + alpha-D-Ribose 1-phosphate  (cytosol)
   Genes: QZ19_RS00395

11. adenosine hydrolase, EC 3.2.2.8
   Adenosine + H2O -> Adenine + D-ribose  (cytosol)
   Genes: QZ19_RS00655 or QZ19_RS07875

12. 5-Nucleotidase (IMP), EC 3.1.3.5, 3.1.3.99
   H2O + IMP -> Inosine + phosphate  (cytosol)
   Genes: QZ19_RS05415

13. ureidoglycolate dehydrogenase, EC 1.1.1.154
   NAD+ + (-)-Ureidoglycolate -> H+ + NADH + Oxalureate  (cytosol)
   Genes: QZ19_RS22225

14. (S)-urdglyc[c]:nad[c]P+ oxidoreductase, EC 1.1.1.154
   NADP+ + (-)-Ureidoglycolate <-> H+ + NADPH + Oxalureate  (cytosol)
   Genes: QZ19_RS22225

Genes: QZ19_RS22250, QZ19_RS22255, QZ19_RS21550, QZ19_RS00655, QZ19_RS07875, QZ19_RS06865, QZ19_RS05415, QZ19_RS00395, QZ19_RS22225, QZ19_RS01155, QZ19_RS15870, QZ19_RS16115, QZ19_RS06790, QZ19_RS06785, QZ19_RS06780